AGORA2 Escherichia coli STEC EH250: Fatty acid oxidation
Organism: Escherichia coli STEC EH250
10 reactions and 8 genes.

- Acetyl-CoA + Butanoyl-CoA ⇌ 3-Oxohexanoyl-CoA + Coenzyme A in the cytosol. acetyl-CoA C-acyltransferase (butanoyl-CoA) (r) (EC 2.3.1.16), encoded by (ECSTECEH250_RS11215 or ECSTECEH250_RS10615 or ECSTECEH250_RS03065) or (ECSTECEH250_RS11215 or ECSTECEH250_RS08385 or ECSTECEH250_RS10615 or ECSTECEH250_RS03065).
- Acetyl-CoA + Hexanoyl-CoA (n-C6:0CoA) ⇌ 3-Oxooctanoyl-CoA + Coenzyme A in the cytosol. acetyl-CoA C-acyltransferase (hexanoyl-CoA) (r) (EC 2.3.1.16), encoded by ECSTECEH250_RS11215 or ECSTECEH250_RS10615 or ECSTECEH250_RS03065.
- Acetyl-CoA + Octanoyl-CoA (n-C8:0CoA) ⇌ 3-Oxodecanoyl-CoA + Coenzyme A in the cytosol. acetyl-CoA C-acyltransferase (octanoyl-CoA) (r) (EC 2.3.1.16), encoded by ECSTECEH250_RS03065 or ECSTECEH250_RS11215 or ECSTECEH250_RS10615.
- Acetyl-CoA + Decanoyl-CoA (n-C10:0CoA) ⇌ 3-Oxododecanoyl-CoA + Coenzyme A in the cytosol. acetyl-CoA C-acyltransferase (decanoyl-CoA) (r) (EC 2.3.1.16), encoded by ECSTECEH250_RS03065 or ECSTECEH250_RS11215 or ECSTECEH250_RS10615.
- Acetyl-CoA + Dodecanoyl-CoA (n-C12:0CoA) ⇌ 3-Oxotetradecanoyl-CoA + Coenzyme A in the cytosol. acetyl-CoA C-acyltransferase (dodecanoyl-CoA) (r) (EC 2.3.1.16), encoded by ECSTECEH250_RS10615 or ECSTECEH250_RS11215 or ECSTECEH250_RS03065.
- Acetyl-CoA + Tetradecanoyl-CoA (n-C14:0CoA) ⇌ 3-oxopalmitoyl-CoA(4-) + Coenzyme A in the cytosol. acetyl-CoA C-acyltransferase (tetradecanoyl-CoA) (r) (EC 2.3.1.16), encoded by ECSTECEH250_RS03065 or ECSTECEH250_RS10615 or ECSTECEH250_RS11215.
- acyl carrier protein + Acetyl-CoA ⇌ Acetyl-ACP + Coenzyme A in the cytosol. Acetyl Coenzyme A Acp Transacylase (EC 2.3.1.38), encoded by ECSTECEH250_RS17230 and ECSTECEH250_RS17210.
- gamma-butyrobetainyl-CoA + Nicotinamide adenine dinucleotide ⇌ crotonobetainyl-CoA + proton + Nicotinamide adenine dinucleotide - reduced in the cytosol. Butyrobetainyl-CoA conversion to crotonobetainyl-CoA, no gene assigned.
- L-Carnitine + crotonobetainyl-CoA ⇌ L-Carnitinyl-CoA + crotonobetaine in the cytosol. crotonobetainyl-CoA: carnitine CoA transferase (EC 2.8.3.21), encoded by ECSTECEH250_RS22980.
- acyl carrier protein + Malonyl-CoA ⇌ Coenzyme A + Malonyl-[acyl-carrier protein] in the cytosol. Malonyl Coenzyme A-Acp Transacylase (EC 2.3.1.85), encoded by ECSTECEH250_RS17225.